# Cardiolipin Biosynthesis CL(a-13:0/a-15:0/i-19:0/a-17:0)[rac] (SMP0412863)

Organism: Mus musculus
Category: Metabolite Pathway / Metabolic

## Description
Cardiolipin (CL) is an important component of the inner mitochondrial membrane where it constitutes about 20% of the total lipid composition. It is essential for the optimal function of numerous enzymes that are involved in mitochondrial energy metabolism (Wikipedia). Cardiolipin biosynthesis occurs mainly in the mitochondria, but there also exists an alternative synthesis route for CDP-diacylglycerol that takes place in the endoplasmic reticulum. This second route may supplement this pathway. All membrane-localized enzymes are coloured dark green in the image. First, dihydroxyacetone phosphate (or glycerone phosphate) from glycolysis is used by the cytosolic enzyme glycerol-3-phosphate dehydrogenase [NAD(+)] to synthesize sn-glycerol 3-phosphate. Second, the mitochondrial outer membrane enzyme glycerol-3-phosphate acyltransferase esterifies an acyl-group to the sn-1 position of sn-glycerol 3-phosphate to form 1-acyl-sn-glycerol 3-phosphate (lysophosphatidic acid or LPA). Third, the enzyme 1-acyl-sn-glycerol-3-phosphate acyltransferase converts LPA into phosphatidic acid (PA or 1,2-diacyl-sn-glycerol 3-phosphate) by esterifying an acyl-group to the sn-2 position of the glycerol backbone. PA is then transferred to the inner mitochondrial membrane to continue cardiolipin synthesis. Fourth, magnesium-dependent phosphatidate cytidylyltransferase catalyzes the conversion of PA into CDP-diacylglycerol. Fifth, CDP-diacylglycerol--glycerol-3-phosphate 3-phosphatidyltransferase synthesizes phosphatidylglycerophosphate (PGP). Sixth, phosphatidylglycerophosphatase and protein-tyrosine phosphatase dephosphorylates PGP to form phosphatidylglycerol (PG). Last, cardiolipin synthase catalyzes the synthesis of cardiolipin by transferring a phosphatidyl group from a second CDP-diacylglycerol to PG. It requires a divalent metal cation cofactor.

## References
PMID 3027100, PMID 3755721, PMID 3015943, PMID 1721057, PMID 16682971, PMID 16141072